PJ (cumbof/muODE): L-valine biosynthesis
Organism: an organism or community that the file does not name
21 reactions and 4 genes.

reaction | equation | compartment | EC | gene rule | PMID
L-Leucine:2-oxoglutarate aminotransferase | 2-Oxoglutarate + L-Leucine <=> L-Glutamate + 4MOP | cytosol | 2.6.1.42 | CP102285_1_1555 | -
L-Valine:2-oxoglutarate aminotransferase | 2-Oxoglutarate + L-Valine <=> L-Glutamate + 3-Methyl-2-oxobutanoate | cytosol | 2.6.1.42 | CP102285_1_1555 | -
L-Isoleucine:2-oxoglutarate aminotransferase | 2-Oxoglutarate + L-Isoleucine <=> L-Glutamate + 3MOP | cytosol | 2.6.1.42 | CP102285_1_1555 | -
(R)-2,3-Dihydroxy-3-methylbutanoate:NADP+ oxidoreductase (isomerizing) | NADP + (2R)-2,3-dihydroxy-3-methylbutanoate <=> H+ + NADPH + (2S)-2-hydroxy-2-methyl-3-oxobutanoate | cytosol | 1.1.1.86 | CP102285_1_2557 | -
(S)-2-Acetolactate pyruvate-lyase (carboxylating) | TPP + (2S)-2-hydroxy-2-methyl-3-oxobutanoate <=> Pyruvate + 2-Hydroxyethyl-ThPP | cytosol | 2.2.1.6 | CP102285_1_2560 | -
pyruvate:pyruvate acetaldehydetransferase (decarboxylating) | H+ + 2 Pyruvate => CO2 + ALCTT | cytosol | 2.2.1.6 | CP102285_1_2560 | -
2-Acetolactate pyruvate-lyase (carboxylating) | ALCTT + TPP <=> Pyruvate + 2-Hydroxyethyl-ThPP | cytosol | 2.2.1.6 | CP102285_1_2560 | -
pyruvate:thiamin diphosphate acetaldehydetransferase (decarboxylating) | H+ + Pyruvate + TPP => CO2 + 2-Hydroxyethyl-ThPP | cytosol | 2.2.1.6 | CP102285_1_2560 | -
(S)-2-Aceto-2-hydroxybutanoate pyruvate-lyase (carboxylating) | 2-Hydroxyethyl-ThPP + 2-Oxobutyrate <=> TPP + 2-Aceto-2-hydroxybutanoate | cytosol | 2.2.1.6 | CP102285_1_2560 | -
(S)-2-Aceto-2-hydroxybutanoate:NADP+ oxidoreductase (isomerizing) | 2-Aceto-2-hydroxybutanoate <=> (R)-3-Hydroxy-3-methyl-2-oxopentanoate | cytosol | 1.1.1.86 | CP102285_1_2557 | -
(R)-2,3-Dihydroxy-3-methylpentanoate:NADP+ oxidoreductase (isomerizing) | NADP + 2,3-Dihydroxy-3-methylvalerate <=> H+ + NADPH + (R)-3-Hydroxy-3-methyl-2-oxopentanoate | cytosol | 1.1.1.86 | CP102285_1_2557 | -
ketol-acid reductoisomerase (2-Acetolactate) | H+ + NADPH + 2-Aceto-2-hydroxybutanoate <=> NADP + 2,3-Dihydroxy-3-methylvalerate | cytosol | 1.1.1.86 | CP102285_1_2557 | -
(R)-2,3-Dihydroxy-3-methylpentanoate hydro-lyase | 2,3-Dihydroxy-3-methylvalerate => H2O + 3MOP | cytosol | 4.2.1.9 | CP102285_1_2561 | -
dihydroxy-acid dehydratase (2,3-dihydroxy-3-methylpentanoate) | 2,3-Dihydroxy-3-methylvalerate => H2O + (R)-2-Oxo-3-methylpentanoate | cytosol | 4.2.1.9 | CP102285_1_2561 | -
pyruvate:2-oxobutanoate acetaldehydetransferase (decarboxylating) | H+ + Pyruvate + 2-Oxobutyrate => CO2 + 2-Aceto-2-hydroxybutanoate | cytosol | 2.2.1.6 | CP102285_1_2560 | -
pyruvate:pyruvate acetaldehydetransferase (decarboxylating) | H+ + 2 Pyruvate => CO2 + (2S)-2-hydroxy-2-methyl-3-oxobutanoate | cytosol | 2.2.1.6 | CP102285_1_2560 | -
(S)-2-Acetolactate methylmutase | (2S)-2-hydroxy-2-methyl-3-oxobutanoate <=> 2-Oxo-3-hydroxyisovalerate | cytosol | 1.1.1.86 | CP102285_1_2557 | -
(R)-2,3-Dihydroxy-3-methylbutanoate:NADP+ oxidoreductase (isomerizing) | NADP + 2,3-Dihydroxy-isovalerate <=> H+ + NADPH + 2-Oxo-3-hydroxyisovalerate | cytosol | 1.1.1.86 | CP102285_1_2557 | -
2,3-Dihydroxy-3-methylbutanoate:NADP+ oxidoreductase (isomerizing) | H+ + ALCTT + NADPH => NADP + 2,3-Dihydroxy-isovalerate | cytosol | 1.1.1.86 | CP102285_1_2557 | -
2,3-Dihydroxy-3-methylbutanoate hydro-lyase | 2,3-Dihydroxy-isovalerate => H2O + 3-Methyl-2-oxobutanoate | cytosol | 4.2.1.9 | CP102285_1_2561 | -
(R)-2,3-Dihydroxy-3-methylbutanoate hydro-lyase | (2R)-2,3-dihydroxy-3-methylbutanoate => H2O + 3-Methyl-2-oxobutanoate | cytosol | 4.2.1.9 | CP102285_1_2561 | -